# Citrate cycle (TCA cycle) - Shewanella sp. W3-18-1
KEGG pathway shw00020
Organism: Shewanella sp. W3-18-1 (Prokaryotes > Bacteria > other Gammaproteobacteria > Shewanella)
Projected from a reference pathway through KEGG orthologs, so not all of it need apply to this organism.
Class: Metabolism > Carbohydrate metabolism

The citrate cycle (TCA cycle, Krebs cycle) is an important aerobic pathway for the final steps of the oxidation of carbohydrates and fatty acids. The cycle starts with acetyl-CoA, the activated form of acetate, derived from glycolysis and pyruvate oxidation for carbohydrates and from beta oxidation of fatty acids. The two-carbon acetyl group in acetyl-CoA is transferred to the four-carbon compound of oxaloacetate to form the six-carbon compound of citrate. In a series of reactions two carbons in citrate are oxidized to CO2 and the reaction pathway supplies NADH for use in the oxidative phosphorylation and other metabolic processes. The pathway also supplies important precursor metabolites including 2-oxoglutarate. At the end of the cycle the remaining four-carbon part is transformed back to oxaloacetate. According to the genome sequence data, many organisms seem to lack genes for the full cycle, but contain genes for specific segments.

Citrate cycle (TCA cycle, Krebs cycle) (module M00009, complete in this genome):
1. Acetyl-CoA + Oxaloacetate <=> Citrate. Citrate + CoA <=> Acetyl-CoA + H2O + Oxaloacetate (R00351, EC 2.3.3.1, 2.3.3.5). Catalysed by citrate synthase: Sputw3181_1734; 2-methylcitrate synthase: Sputw3181_3785.
2. Citrate <=> Isocitrate. Citrate <=> cis-Aconitate + H2O (R01325, EC 4.2.1.3). Catalysed by aconitate hydratase 2 / 2-methylisocitrate dehydratase: Sputw3181_0534. Then: Isocitrate <=> cis-Aconitate + H2O (R01900, EC 4.2.1.3). Catalysed by aconitate hydratase 2 / 2-methylisocitrate dehydratase: Sputw3181_0534. Alternatively: Citrate <=> Isocitrate (R01324, EC 4.2.1.3). Catalysed by aconitate hydratase 2 / 2-methylisocitrate dehydratase: Sputw3181_0534.
3. Isocitrate => 2-Oxoglutarate. Isocitrate + NADP+ <=> Oxalosuccinate + NADPH + H+ (R01899, EC 1.1.1.42). Catalysed by isocitrate dehydrogenase: Sputw3181_1779. Then: Oxalosuccinate <=> 2-Oxoglutarate + CO2 (R00268, EC 1.1.1.42). Catalysed by isocitrate dehydrogenase: Sputw3181_1779. Alternatively: Isocitrate + NADP+ <=> 2-Oxoglutarate + CO2 + NADPH + H+ (R00267, EC 1.1.1.42). Catalysed by isocitrate dehydrogenase: Sputw3181_1779. Alternatively: Isocitrate + NAD+ <=> 2-Oxoglutarate + CO2 + NADH + H+ (R00709, EC 1.1.1.41). Catalysed by isocitrate dehydrogenase (NAD+): Sputw3181_2820.
4. 2-Oxoglutarate + Enzyme N6-(lipoyl)lysine => [Dihydrolipoyllysine-residue succinyltransferase] S-succinyldihydrolipoyllysine. 2-Oxoglutarate + Thiamin diphosphate <=> 3-Carboxy-1-hydroxypropyl-ThPP + CO2 (R00621, EC 1.2.4.2). Catalysed by 2-oxoglutarate dehydrogenase E1 component: Sputw3181_1739. Then: 3-Carboxy-1-hydroxypropyl-ThPP + Enzyme N6-(lipoyl)lysine <=> [Dihydrolipoyllysine-residue succinyltransferase] S-succinyldihydrolipoyllysine + Thiamin diphosphate (R03316, EC 1.2.4.2). Catalysed by 2-oxoglutarate dehydrogenase E1 component: Sputw3181_1739. Alternatively: 2-Oxoglutarate + Enzyme N6-(lipoyl)lysine <=> [Dihydrolipoyllysine-residue succinyltransferase] S-succinyldihydrolipoyllysine + CO2 (R01700, EC 1.2.4.2). Catalysed by 2-oxoglutarate dehydrogenase E1 component: Sputw3181_1739.
5. [Dihydrolipoyllysine-residue succinyltransferase] S-succinyldihydrolipoyllysine <=> Succinyl-CoA + Enzyme N6-(dihydrolipoyl)lysine. Succinyl-CoA + Enzyme N6-(dihydrolipoyl)lysine <=> CoA + [Dihydrolipoyllysine-residue succinyltransferase] S-succinyldihydrolipoyllysine (R02570, EC 2.3.1.61). Catalysed by 2-oxoglutarate dehydrogenase E2 component (dihydrolipoamide succinyltransferase): Sputw3181_1740.
6. Enzyme N6-(dihydrolipoyl)lysine <=> Enzyme N6-(lipoyl)lysine. Enzyme N6-(dihydrolipoyl)lysine + NAD+ <=> Enzyme N6-(lipoyl)lysine + NADH + H+ (R07618, EC 1.8.1.4). Catalysed by dihydrolipoyl dehydrogenase: Sputw3181_0528.
7. Succinyl-CoA <=> Succinate. ATP + Succinate + CoA <=> ADP + Orthophosphate + Succinyl-CoA (R00405, EC 6.2.1.5). Catalysed by succinyl-CoA synthetase alpha subunit: Sputw3181_1742; succinyl-CoA synthetase beta subunit: Sputw3181_1741.
8. Succinate <=> Fumarate. Quinone + Succinate <=> Hydroquinone + Fumarate (R02164, EC 1.3.5.1). Catalysed by succinate dehydrogenase flavoprotein subunit: Sputw3181_0500; succinate dehydrogenase flavoprotein subunit: Sputw3181_1737; succinate dehydrogenase iron-sulfur subunit: Sputw3181_1738; succinate dehydrogenase cytochrome b subunit: Sputw3181_1735; succinate dehydrogenase membrane anchor subunit: Sputw3181_1736; succinate dehydrogenase flavoprotein subunit: Sputw3181_0204; succinate dehydrogenase iron-sulfur subunit: Sputw3181_0203; succinate dehydrogenase subunit C: Sputw3181_0202; succinate dehydrogenase subunit D: Sputw3181_0201; succinate dehydrogenase iron-sulfur subunit: Sputw3181_0501; succinate dehydrogenase subunit C: Sputw3181_0498, Sputw3181_0499.
9. Fumarate <=> (S)-Malate. (S)-Malate <=> Fumarate + H2O (R01082, EC 4.2.1.2). Catalysed by fumarate hydratase, class I: Sputw3181_0198, Sputw3181_2218; fumarate hydratase, class II: Sputw3181_3574.
10. (S)-Malate <=> Oxaloacetate. (S)-Malate + NAD+ <=> Oxaloacetate + NADH + H+ (R00342, EC 1.1.1.37). Catalysed by malate dehydrogenase: Sputw3181_0722.

Pyruvate oxidation, pyruvate => acetyl-CoA (module M00307, complete in this genome):
1. Pyruvate + Thiamin diphosphate => 2-(alpha-Hydroxyethyl)thiamine diphosphate. Pyruvate + Thiamin diphosphate <=> 2-(alpha-Hydroxyethyl)thiamine diphosphate + CO2 (R00014, EC 1.2.4.1). Catalysed by pyruvate dehydrogenase E1 component: Sputw3181_0526.
2. 2-(alpha-Hydroxyethyl)thiamine diphosphate + Enzyme N6-(lipoyl)lysine <=> [Dihydrolipoyllysine-residue acetyltransferase] S-acetyldihydrolipoyllysine + Thiamin diphosphate (R03270, EC 1.2.4.1). Catalysed by pyruvate dehydrogenase E1 component: Sputw3181_0526.
3. [Dihydrolipoyllysine-residue acetyltransferase] S-acetyldihydrolipoyllysine <=> Acetyl-CoA + Enzyme N6-(dihydrolipoyl)lysine. Acetyl-CoA + Enzyme N6-(dihydrolipoyl)lysine <=> CoA + [Dihydrolipoyllysine-residue acetyltransferase] S-acetyldihydrolipoyllysine (R02569, EC 2.3.1.12). Catalysed by pyruvate dehydrogenase E2 component (dihydrolipoyllysine-residue acetyltransferase): Sputw3181_0527.
  Alternative to steps 1-3: Pyruvate => Acetyl-CoA. Pyruvate + CoA + NAD+ <=> Acetyl-CoA + CO2 + NADH + H+ (R00209, EC 1.2.1.104). Catalysed by pyruvate dehydrogenase E1 component: Sputw3181_0526; dihydrolipoyl dehydrogenase: Sputw3181_0528; pyruvate dehydrogenase E2 component (dihydrolipoyllysine-residue acetyltransferase): Sputw3181_0527.
4. Enzyme N6-(dihydrolipoyl)lysine <=> Enzyme N6-(lipoyl)lysine. Reaction R07618 (Sputw3181_0528), as in step 6 of module M00009.

Further reactions:
  Oxaloacetate => Phosphoenolpyruvate. ATP + Oxaloacetate <=> ADP + Phosphoenolpyruvate + CO2 (R00341, EC 4.1.1.49). Catalysed by phosphoenolpyruvate carboxykinase (ATP): Sputw3181_3708.
  Fumarate <=> Succinate. Succinate + 2 Ferricytochrome c <=> Fumarate + 2 Ferrocytochrome c (R13137, EC 1.3.2.4). Catalysed by fumarate reductase (cytochrome): Sputw3181_3267.

Compounds on the reference map, across all species:
Pyruvate; Acetyl-CoA; 2-Oxoglutarate; Oxaloacetate; Succinate; Thiamin diphosphate; Phosphoenolpyruvate; Succinyl-CoA; Fumarate; (S)-Malate; Citrate; Isocitrate; cis-Aconitate; 2-(alpha-Hydroxyethyl)thiamine diphosphate; Oxalosuccinate; 3-Carboxy-1-hydroxypropyl-ThPP; Enzyme N6-(lipoyl)lysine; Enzyme N6-(dihydrolipoyl)lysine; [Dihydrolipoyllysine-residue succinyltransferase] S-succinyldihydrolipoyllysine; [Dihydrolipoyllysine-residue acetyltransferase] S-acetyldihydrolipoyllysine

Modules complete in this genome:
  Citrate cycle, first carbon oxidation, oxaloacetate => 2-oxoglutarate (M00010)
  Citrate cycle, second carbon oxidation, 2-oxoglutarate => oxaloacetate (M00011)
  Gluconeogenesis, oxaloacetate => fructose-6P (M00003)
  Citrate cycle (TCA cycle, Krebs cycle) (M00009)
  Pyruvate oxidation, pyruvate => acetyl-CoA (M00307)
  Methylcitrate cycle (M00982)

Related pathways:
  Glycolysis / Gluconeogenesis; Ascorbate and aldarate metabolism; Fatty acid biosynthesis; Fatty acid degradation; Oxidative phosphorylation; Arginine biosynthesis; Alanine, aspartate and glutamate metabolism; Valine, leucine and isoleucine degradation; Tyrosine metabolism; D-Amino acid metabolism; Glyoxylate and dicarboxylate metabolism
